Transport, solvent extrusion in an organism or community that the file does not name
Subsystem of SRR9206169.asm1 (Gibbons-Lab/2021_microbiome_course_data), a genome-scale metabolic model of an organism or community that the file does not name. It holds 16 reactions and 7 genes.
The model file names no subsystems; reactions are grouped by the subsystem or pathway that their identifiers have in BiGG, VMH, KEGG or MetaCyc, so a group may be only a fragment of its pathway.

1. Ampicilin  transport out via proton antiport TtgABC system  cytoplasmexternal
   Ampicillin [cytosol] + H+ [periplasm] => Ampicillin [extracellular space] + H+ [cytosol]
   Genes: k141_38_28 or (k141_34_45 and k141_41_120 and k141_76_71)

2. Ampicilin  transport out via proton antiport TtgABC system  periplasmexternal
   Ampicillin [periplasm] + H+ [periplasm] => Ampicillin [extracellular space] + H+ [cytosol]
   Genes: k141_38_28 or (k141_34_45 and k141_41_120 and k141_76_71)

3. Chloramphenicol extrusion
   Chloramphenicol [cytosol] + H+ [periplasm] => Chloramphenicol [extracellular space] + H+ [cytosol]
   Genes: k141_38_28 or (k141_34_45 and k141_41_120 and k141_76_71)

4. Chloramphenicol extrusion via ABC system
   ATP [cytosol] + Chloramphenicol [cytosol] + H2O [cytosol] => ADP [cytosol] + Chloramphenicol [extracellular space] + H+ [cytosol] + Phosphate [cytosol]
   Genes: k141_27_133

5. Formaldehyde extrusion pump
   Formaldehyde [cytosol] + H+ [periplasm] => Formaldehyde [extracellular space] + H+ [cytosol]
   Genes: k141_34_47 and k141_76_71

6. Formaldehyde extrusion  pp
   Formaldehyde [cytosol] + H+ [periplasm] => Formaldehyde [periplasm] + H+ [cytosol]
   Genes: k141_38_73

7. Indole transport out via proton antiport  cytosolexternal
   H+ [periplasm] + Indole [cytosol] => H+ [cytosol] + Indole [extracellular space]
   Genes: k141_38_28 or (k141_34_45 and k141_41_120 and k141_76_71)

8. Indole transport out via proton antiport  periplasmexternal
   H+ [periplasm] + Indole [periplasm] => H+ [cytosol] + Indole [extracellular space]
   Genes: k141_38_28 or (k141_34_45 and k141_41_120 and k141_76_71)

9. M xylene  transport out via proton antiport  cytosolexternal
   H+ [periplasm] + M-Xylene [cytosol] => H+ [cytosol] + M-Xylene [extracellular space]
   Genes: k141_38_28 or (k141_34_45 and k141_41_120 and k141_76_71)

10. M xylene transport out via proton antiport  periplasmexternal
   H+ [periplasm] + M-Xylene [periplasm] => H+ [cytosol] + M-Xylene [extracellular space]
   Genes: k141_38_28 or (k141_34_45 and k141_41_120 and k141_76_71)

11. Phenylethanol extrusiont via ABC system
   ATP [cytosol] + H2O [cytosol] + Phenylethyl alcohol [cytosol] => ADP [cytosol] + H+ [cytosol] + Phenylethyl alcohol [extracellular space] + Phosphate [cytosol]
   Genes: k141_27_133

12. P xylene  transport out via proton antiport  cytosolexternal
   H+ [periplasm] + P-methyltoluene [cytosol] => H+ [cytosol] + P-methyltoluene [extracellular space]
   Genes: k141_38_28 or (k141_34_45 and k141_41_120 and k141_76_71)

13. P xylene transport out via proton antiport  periplasmexternal
   H+ [periplasm] + P-methyltoluene [periplasm] => H+ [cytosol] + P-methyltoluene [extracellular space]
   Genes: k141_38_28 or (k141_34_45 and k141_41_120 and k141_76_71)

14. Toluene  transport out via proton antiport  cytosolexternal
   H+ [periplasm] + Toluene [cytosol] => H+ [cytosol] + Toluene [extracellular space]
   Genes: k141_38_28 or (k141_34_45 and k141_41_120 and k141_76_71)

15. Toluene transport out via proton antiport  periplasmexternal
   H+ [periplasm] + Toluene [periplasm] => H+ [cytosol] + Toluene [extracellular space]
   Genes: k141_38_28 or (k141_34_45 and k141_41_120 and k141_76_71)

16. Tetracycline transport via TtgABC  system
   H+ [periplasm] + Tetracycline [cytosol] => H+ [cytosol] + Tetracycline [extracellular space]
   Genes: k141_38_28 or (k141_34_45 and k141_41_120 and k141_76_71)